SRR9205756.asm1 (Gibbons-Lab/2021_microbiome_course_data): Energy Production and Conversion
Organism: an organism or community that the file does not name
8 reactions and 7 genes.
The model file names no subsystems; reactions are grouped by the subsystem or pathway that their identifiers have in BiGG, VMH, KEGG or MetaCyc, so a group may be only a fragment of its pathway.

1. Acetolactate synthase, EC 2.2.1.6
   H+ + Pyruvate + Thiamine diphosphate => CO2 + Hydroxy ethyl Thiamin diphosphate  (cytosol)
   Genes: k141_42_32

2. FADH2 dehydrogenase (menaquinone 7 as acceptor)
   FADH2 + Menaquinone 7 => FAD + Menaquinol 7  (cytosol)
   Genes: k141_40_52

3. Isocitrate:NADP+ oxidoreductase (decarboxylating)
   Isocitrate + NADP+ <=> H+ + NADPH + Oxalosuccinate  (cytosol)
   Genes: k141_33_135

4. Oxalosuccinate carboxy-lyase (2-oxoglutarate-forming)
   H+ + Oxalosuccinate => 2-Oxoglutarate + CO2  (cytosol)
   Genes: k141_33_135

5. Phosphofructokinase (s7p)
   ATP + Sedoheptulose 7-phosphate => ADP + Sedoheptulose 1,7-bisphosphate + H+  (cytosol)
   Genes: k141_33_127

6. Pyruvate:menaquinone oxidoreductase
   H2O + Menaquinone 7 + Pyruvate => Acetate + CO2 + Menaquinol 7  (cytosol)
   Genes: k141_66_13

7. Acetyl-CoA synthetase
   Acetate + ATP + CoA => Acetyl-CoA + AMP + Diphosphate  (cytosol)
   Genes: k141_4_88

8. Succinate dehydrogenase dehydrogenase (menaquinone 8 as acceptor)
   FAD + 2 H+ + Menaquinone 7 + Succinate => FADH2 + Fumarate + Menaquinol 7  (cytosol)
   Genes: k141_3_123